One subsystem of SRR9219895.asm1 (Gibbons-Lab/2021_microbiome_course_data), a genome-scale metabolic model of an organism or community that the file does not name: 5 reactions and 16 genes.
The model file names no subsystems; reactions are grouped by the subsystem or pathway that their identifiers have in BiGG, VMH, KEGG or MetaCyc, so a group may be only a fragment of its pathway.

reaction | equation | compartment | EC | gene rule | PMID
CELLBpts_2 | Cellobiose [extracellular space] + 2 H+ [cytosol] + Phosphoenolpyruvate [cytosol] -> Cellobiose 6 phosphate C12H21O14P [cytosol] + Pyruvate [cytosol] | several | - | k141_110_18 or k141_33_140 or (k141_110_18 and k141_38_46) or (k141_38_44 and k141_52_14) or (k141_38_21 and k141_38_23 and k141_38_46) | -
DACHpts | Diacetylchitobiose [extracellular space] + Phosphoenolpyruvate [cytosol] -> Diacetylchitobiose-6-phosphate [cytosol] + Pyruvate [cytosol] | several | - | k141_110_18 and k141_38_46 | -
GLCADpts | Alpha D-glucose [extracellular space] + Phosphoenolpyruvate [cytosol] -> Alpha-D-glucose 6 phosphate [cytosol] + Pyruvate [cytosol] | several | - | (k141_154_13 and k141_26_4) or (k141_26_5 and k141_52_54) or (k141_47_16 and k141_52_53) | -
D-sorbitol transport via PEP:Pyr PTS | Phosphoenolpyruvate [cytosol] + D-Sorbitol [extracellular space] -> Pyruvate [cytosol] + D-Sorbitol 6-phosphate [cytosol] | several | - | k141_118_53 and k141_118_54 | -
TGTpts | Phosphoenolpyruvate [cytosol] + Tagatose [extracellular space] -> Pyruvate [cytosol] + D-Tagatose 6-phosphate [cytosol] | several | - | k141_114_15 | -

Genes: k141_110_18, k141_33_140, k141_38_46, k141_38_44, k141_52_14, k141_38_21, k141_38_23, k141_154_13, k141_26_4, k141_26_5, k141_52_54, k141_47_16, k141_52_53, k141_118_53, k141_118_54, k141_114_15

Subsystem: PEP-dependent transporter